Central Metabolism in an organism or community that the file does not name
Subsystem of P1_G12 (Mvgnu/glyclact), a genome-scale metabolic model of an organism or community that the file does not name. It holds 5 reactions and 6 genes.
The model file names no subsystems; reactions are grouped by the subsystem or pathway that their identifiers have in BiGG, VMH, KEGG or MetaCyc, so a group may be only a fragment of its pathway.

reaction | equation | compartment | EC | gene rule | PMID
13PPDH: 1,3-propanediol dehydrogenase | 3-Hydroxypropanal + H+ + NADH ⇌ 1,3-Propanediol + NAD+ | cytosol | 1.1.1.202 | KJGGLKMO_02490 or KJGGLKMO_04540 | -
IBTMr: Isobutyryl-CoA mutase | Butanoyl-CoA ⇌ Isobutyryl-CoA | cytosol | 5.4.99.13 | - | -
INS2D: Inositol 2-dehydrogenase | Myo-Inositol + NAD+ → 2-Inosose + H+ + NADH | cytosol | 1.1.1.18 | KJGGLKMO_00750 or KJGGLKMO_04389 | -
OCOAT1: 3-oxoacid CoA-transferase (Succinyl-CoA: acetoacetate) | Acetoacetate + Succinyl-CoA ⇌ Acetoacetyl-CoA + Succinate | cytosol | 2.8.3.5 | KJGGLKMO_00579 and KJGGLKMO_00580 | -
VACOAI: Vinylacetyl-CoA Delta-isomerase | Vinylacetyl-CoA ⇌ Crotonoyl-CoA | cytosol | 5.3.3.3 | - | -

Genes: KJGGLKMO_02490, KJGGLKMO_04540, KJGGLKMO_00750, KJGGLKMO_04389, KJGGLKMO_00579, KJGGLKMO_00580